A KEGG organism pathway
Organism: Bradyrhizobium japonicum E109 (Prokaryotes > Bacteria > Alphaproteobacteria > Bradyrhizobium) (part 5 of 10)
Projected from a reference pathway through KEGG orthologs, so not all of it need apply to this organism.

Reaction sequence 67 (genes listed for only part of it):
4. D-Glycerate <=> 2-Phospho-D-glycerate. D-Glycerate + ATP <=> 2-Phospho-D-glycerate + ADP (R08572, EC 2.7.1.165). Catalysed by glycerate 2-kinase: RN69_40840.
5. 2-Phospho-D-glycerate <=> Phosphoenolpyruvate. Reaction R00658 (eno), as in step 9 of reaction sequence 11.
6. Phosphoenolpyruvate <=> Oxaloacetate. Orthophosphate + Oxaloacetate <=> H2O + Phosphoenolpyruvate + CO2 (R00345, EC 4.1.1.31). Catalysed by phosphoenolpyruvate carboxylase: RN69_33035.
7. Oxaloacetate <=> (S)-Malate. Reaction R00342 (RN69_02060), as in step 10 of reaction sequence 3.
8. (S)-Malate <=> L-Malyl-CoA. Reaction R01256. No gene is listed for this step.
9. L-Malyl-CoA <=> Glyoxylate. Reaction R00473. No gene is listed for this step.
10. Glyoxylate <=> Glycine. Reaction R00588 (RN69_01585, RN69_17765, RN69_17775), as in step 7 of reaction sequence 60.

Reaction sequence 68 (genes listed for only part of it):
1. Phenylacetic acid <=> Phenylacetyl-CoA. ATP + Phenylacetic acid + CoA <=> AMP + Diphosphate + Phenylacetyl-CoA (R02539, EC 6.2.1.30). Catalysed by phenylacetate-CoA ligase: RN69_33330.
2. Phenylacetyl-CoA <=> 2-(1,2-Epoxy-1,2-dihydrophenyl)acetyl-CoA. Phenylacetyl-CoA + Oxygen + NADPH + H+ <=> 2-(1,2-Epoxy-1,2-dihydrophenyl)acetyl-CoA + H2O + NADP+ (R09838, EC 1.14.13.149). Catalysed by ring-1,2-phenylacetyl-CoA epoxidase subunit PaaA: RN69_33360; ring-1,2-phenylacetyl-CoA epoxidase subunit PaaB: paaB (RN69_33355); ring-1,2-phenylacetyl-CoA epoxidase subunit PaaC: RN69_33350; ring-1,2-phenylacetyl-CoA epoxidase subunit PaaD: RN69_33345; ring-1,2-phenylacetyl-CoA epoxidase subunit PaaE: RN69_33340.
3. 2-(1,2-Epoxy-1,2-dihydrophenyl)acetyl-CoA <=> 2-Oxepin-2(3H)-ylideneacetyl-CoA (R09837, EC 5.3.3.18). Catalysed by 2-(1,2-epoxy-1,2-dihydrophenyl)acetyl-CoA isomerase: RN69_00745, RN69_06045, RN69_33095, RN69_36975.
4. 2-Oxepin-2(3H)-ylideneacetyl-CoA <=> 3-Oxo-5,6-dehydrosuberyl-CoA semialdehyde. Reaction R09836. No gene is listed for this step.
5. 3-Oxo-5,6-dehydrosuberyl-CoA semialdehyde <=> 3-Oxo-5,6-dehydrosuberyl-CoA. Reaction R09820. No gene is listed for this step.
6. 3-Oxo-5,6-dehydrosuberyl-CoA <=> 5-Carboxy-2-pentenoyl-CoA. 3-Oxo-5,6-dehydrosuberyl-CoA + CoA <=> 5-Carboxy-2-pentenoyl-CoA + Acetyl-CoA (R09839, EC 2.3.1.223). Catalysed by 2-(1,2-epoxy-1,2-dihydrophenyl)acetyl-CoA isomerase: RN69_00745, RN69_06045, RN69_33095, RN69_36975.
7. 5-Carboxy-2-pentenoyl-CoA <=> (3S)-3-Hydroxyadipyl-CoA. 5-Carboxy-2-pentenoyl-CoA + H2O <=> (3S)-3-Hydroxyadipyl-CoA (R06942, EC 4.2.1.17). Catalysed by enoyl-CoA hydratase: RN69_32640; 3-hydroxyacyl-CoA dehydrogenase / enoyl-CoA hydratase / 3-hydroxybutyryl-CoA epimerase: RN69_35925, RN69_42080.
8. (3S)-3-Hydroxyadipyl-CoA <=> 3-Oxoadipyl-CoA. (3S)-3-Hydroxyadipyl-CoA + NAD+ <=> 3-Oxoadipyl-CoA + NADH + H+ (R06941, EC 1.1.1.157, 1.1.1.35). Catalysed by 3-hydroxybutyryl-CoA dehydrogenase: RN69_07320, RN69_16870, RN69_17560; 3-hydroxyacyl-CoA dehydrogenase / enoyl-CoA hydratase / 3-hydroxybutyryl-CoA epimerase: RN69_35925, RN69_42080.
9. 3-Oxoadipyl-CoA <=> Succinyl-CoA. Succinyl-CoA + Acetyl-CoA <=> CoA + 3-Oxoadipyl-CoA (R00829, EC 2.3.1.16). Catalysed by acetyl-CoA acyltransferase: RN69_07585, RN69_09410, RN69_40785.

Reaction sequence 69:
1. L-Glutamine <=> Carbamoyl phosphate. 2 ATP + L-Glutamine + HCO3- + H2O <=> 2 ADP + Orthophosphate + L-Glutamate + Carbamoyl phosphate (R00575, EC 6.3.5.5). Catalysed by carbamoyl-phosphate synthase large subunit: RN69_09510; carbamoyl-phosphate synthase small subunit: RN69_09540.
2. Carbamoyl phosphate <=> N-Carbamoyl-L-aspartate. Carbamoyl phosphate + L-Aspartate <=> Orthophosphate + N-Carbamoyl-L-aspartate (R01397, EC 2.1.3.2). Catalysed by aspartate carbamoyltransferase catalytic subunit: pyrB (RN69_22410).
3. N-Carbamoyl-L-aspartate <=> (S)-Dihydroorotate. (S)-Dihydroorotate + H2O <=> N-Carbamoyl-L-aspartate (R01993, EC 3.5.2.3). Catalysed by dihydroorotase: RN69_00640, RN69_22405, RN69_35225.
4. (S)-Dihydroorotate <=> Orotate. (S)-Dihydroorotate + Quinone <=> Orotate + Hydroquinone (R01868, EC 1.3.5.2). Catalysed by dihydroorotate dehydrogenase: RN69_05715.
5. Orotate + 5-Phospho-alpha-D-ribose 1-diphosphate <=> Orotidine 5'-phosphate. Orotidine 5'-phosphate + Diphosphate <=> Orotate + 5-Phospho-alpha-D-ribose 1-diphosphate (R01870, EC 2.4.2.10). Catalysed by orotate phosphoribosyltransferase: RN69_05775.
6. Orotidine 5'-phosphate <=> UMP. Orotidine 5'-phosphate <=> UMP + CO2 (R00965, EC 4.1.1.23). Catalysed by orotidine-5'-phosphate decarboxylase: RN69_03190.

Reaction sequence 70 (genes listed for only part of it):
1. L-Leucine <=> 4-Methyl-2-oxopentanoate. L-Leucine + 2-Oxoglutarate <=> 4-Methyl-2-oxopentanoate + L-Glutamate (R01090, EC 2.6.1.42). Catalysed by branched-chain amino acid aminotransferase: RN69_01190, RN69_09040.
2. 4-Methyl-2-oxopentanoate + Enzyme N6-(lipoyl)lysine => [Dihydrolipoyllysine-residue (2-methylpropanoyl)transferase] S-(3-methylbutanoyl)dihydrolipoyllysine. Reaction R07601 then R07602. No gene is listed for this step.
3. [Dihydrolipoyllysine-residue (2-methylpropanoyl)transferase] S-(3-methylbutanoyl)dihydrolipoyllysine <=> 3-Methylbutanoyl-CoA + Enzyme N6-(dihydrolipoyl)lysine. Reaction R04097. No gene is listed for this step.
4. Enzyme N6-(dihydrolipoyl)lysine <=> Enzyme N6-(lipoyl)lysine. Reaction R07618 (RN69_02025, RN69_24060), as in step 6 of reaction sequence 3.
5. From the product of step 3: 3-Methylbutanoyl-CoA <=> 3-Methylcrotonyl-CoA. 3-Methylbutanoyl-CoA + FAD <=> 3-Methylcrotonyl-CoA + FADH2 (R04095, EC 1.3.8.4, 1.3.8.7). Catalysed by acyl-CoA dehydrogenase: RN69_00625, RN69_00725, RN69_04770, RN69_04905, RN69_10365, RN69_10515, RN69_12805, RN69_21160, RN69_29020, RN69_30055, RN69_32870, RN69_33075, RN69_33110; isovaleryl-CoA dehydrogenase: RN69_26035.
6. 3-Methylcrotonyl-CoA <=> 3-Methylglutaconyl-CoA. ATP + 3-Methylcrotonyl-CoA + HCO3- <=> ADP + Orthophosphate + 3-Methylglutaconyl-CoA (R04138, EC 6.4.1.4). Catalysed by 3-methylcrotonyl-CoA carboxylase alpha subunit: RN69_26025; 3-methylcrotonyl-CoA carboxylase beta subunit: RN69_26030.
7. 3-Methylglutaconyl-CoA <=> (S)-3-Hydroxy-3-methylglutaryl-CoA. (S)-3-Hydroxy-3-methylglutaryl-CoA <=> 3-Methylglutaconyl-CoA + H2O (R02085, EC 4.2.1.18). Catalysed by methylglutaconyl-CoA hydratase: RN69_00610.
8. (S)-3-Hydroxy-3-methylglutaryl-CoA <=> Acetoacetate. (S)-3-Hydroxy-3-methylglutaryl-CoA <=> Acetyl-CoA + Acetoacetate (R01360, EC 4.1.3.4). Catalysed by hydroxymethylglutaryl-CoA lyase: RN69_24335, RN69_26020, RN69_34695.

Reaction sequence 71 (genes listed for only part of it):
1. Chorismate <=> 4-Hydroxybenzoate. Reaction R01302. No gene is listed for this step.
2. 4-Hydroxybenzoate + all-trans-Polyprenyl diphosphate <=> 4-Hydroxy-3-polyprenylbenzoate. all-trans-Polyprenyl diphosphate + 4-Hydroxybenzoate <=> 4-Hydroxy-3-polyprenylbenzoate + Diphosphate (R05000, EC 2.5.1.39). Catalysed by 4-hydroxybenzoate polyprenyltransferase: RN69_08750.
3. 4-Hydroxy-3-polyprenylbenzoate <=> 2-Polyprenylphenol. 2-Polyprenylphenol + CO2 <=> 4-Hydroxy-3-polyprenylbenzoate (R04985, EC 4.1.1.98). Catalysed by flavin prenyltransferase: RN69_30035.
4. 2-Polyprenylphenol <=> 2-Polyprenyl-6-hydroxyphenol. Reaction R08768. No gene is listed for this step.
5. 2-Polyprenyl-6-hydroxyphenol <=> 2-Polyprenyl-6-methoxyphenol. 2-Polyprenyl-6-hydroxyphenol + S-Adenosyl-L-methionine <=> 2-Polyprenyl-6-methoxyphenol + S-Adenosyl-L-homocysteine (R08769, EC 2.1.1.222). Catalysed by 2-polyprenyl-6-hydroxyphenyl methylase / 3-demethylubiquinone-9 3-methyltransferase: RN69_01075.
6. 2-Polyprenyl-6-methoxyphenol <=> 2-Methoxy-6-all-trans-polyprenyl-1,4-benzoquinol. 2-Polyprenyl-6-methoxyphenol + Oxygen <=> 2-Methoxy-6-all-trans-polyprenyl-1,4-benzoquinol + H2O (R12658, EC 1.14.13.-). Catalysed by 2-octaprenyl-6-methoxyphenol hydroxylase: RN69_02805, RN69_24850.
7. 2-Methoxy-6-all-trans-polyprenyl-1,4-benzoquinol <=> 5-Methoxy-2-methyl-3-(all-trans-polyprenyl)benzene-1,4-diol. S-Adenosyl-L-methionine + 2-Methoxy-6-all-trans-polyprenyl-1,4-benzoquinol <=> S-Adenosyl-L-homocysteine + 5-Methoxy-2-methyl-3-(all-trans-polyprenyl)benzene-1,4-diol (R09737, EC 2.1.1.201). Catalysed by demethylmenaquinone methyltransferase / 2-methoxy-6-polyprenyl-1,4-benzoquinol methylase: RN69_03740.
8. 5-Methoxy-2-methyl-3-(all-trans-polyprenyl)benzene-1,4-diol <=> 3-Demethylubiquinol. Reaction R12067. No gene is listed for this step.
9. 3-Demethylubiquinol <=> Ubiquinol. S-Adenosyl-L-methionine + 3-Demethylubiquinol <=> S-Adenosyl-L-homocysteine + Ubiquinol (R12657, EC 2.1.1.64). Catalysed by 2-polyprenyl-6-hydroxyphenyl methylase / 3-demethylubiquinone-9 3-methyltransferase: RN69_01075.

Reaction sequence 72 (genes listed for only part of it):
1. Sulfur-carrier protein <=> Adenylyl-[sulfur-carrier protein]. Reaction R07459. No gene is listed for this step.
2. Adenylyl-[sulfur-carrier protein] <=> Thiocarboxy-[sulfur-carrier protein]. Reaction R07461. No gene is listed for this step.
3. New starting compound: Glycine <=> Iminoglycine. Glycine + Oxygen <=> Iminoglycine + Hydrogen peroxide (R07463, EC 1.4.3.19). Catalysed by glycine oxidase: RN69_13530.
4. 1-Deoxy-D-xylulose 5-phosphate + Iminoglycine + Thiocarboxy-[sulfur-carrier protein] <=> 2-[(2R,5Z)-2-Carboxy-4-methylthiazol-5(2H)-ylidene]ethyl phosphate. 1-Deoxy-D-xylulose 5-phosphate + Iminoglycine + Thiocarboxy-[sulfur-carrier protein] <=> 2-[(2R,5Z)-2-Carboxy-4-methylthiazol-5(2H)-ylidene]ethyl phosphate + Sulfur-carrier protein + 2 H2O (R10247, EC 2.8.1.10). Catalysed by thiazole synthase: RN69_13520.
5. 2-[(2R,5Z)-2-Carboxy-4-methylthiazol-5(2H)-ylidene]ethyl phosphate <=> 2-(2-Carboxy-4-methylthiazol-5-yl)ethyl phosphate. Reaction R09977. No gene is listed for this step.
6. New starting compound: Aminoimidazole ribotide <=> 4-Amino-2-methyl-5-(phosphooxymethyl)pyrimidine. Aminoimidazole ribotide + S-Adenosyl-L-methionine <=> 4-Amino-2-methyl-5-(phosphooxymethyl)pyrimidine + 5'-Deoxyadenosine + L-Methionine + Formate + CO (R03472, EC 4.1.99.17). Catalysed by phosphomethylpyrimidine synthase: RN69_13510.
7. 4-Amino-2-methyl-5-(phosphooxymethyl)pyrimidine <=> 4-Amino-5-hydroxymethyl-2-methylpyrimidine diphosphate. ATP + 4-Amino-2-methyl-5-(phosphooxymethyl)pyrimidine <=> ADP + 4-Amino-5-hydroxymethyl-2-methylpyrimidine diphosphate (R04509, EC 2.7.4.7). Catalysed by hydroxymethylpyrimidine/phosphomethylpyrimidine kinase: RN69_18460.
8. 4-Amino-5-hydroxymethyl-2-methylpyrimidine diphosphate + 2-(2-Carboxy-4-methylthiazol-5-yl)ethyl phosphate <=> Thiamin monophosphate. 4-Amino-5-hydroxymethyl-2-methylpyrimidine diphosphate + 2-(2-Carboxy-4-methylthiazol-5-yl)ethyl phosphate <=> Thiamin monophosphate + Diphosphate + CO2 (R10712, EC 2.5.1.3). Catalysed by thiamine-phosphate pyrophosphorylase: RN69_13515, RN69_40205.
9. Thiamin monophosphate <=> Thiamin diphosphate. ATP + Thiamin monophosphate <=> ADP + Thiamin diphosphate (R00617, EC 2.7.4.16). Catalysed by thiamine-monophosphate kinase: RN69_22725.

Reaction sequence 73 (genes listed for only part of it):
1. Oxaloacetate + Propanoyl-CoA <=> 2-Methylcitrate. Reaction R00931. No gene is listed for this step.
2. 2-Methylcitrate <=> 2-Methyl-trans-aconitate. Reaction R11263. No gene is listed for this step.
3. 2-Methyl-trans-aconitate <=> (Z)-But-2-ene-1,2,3-tricarboxylate. Reaction R11264. No gene is listed for this step.
4. (Z)-But-2-ene-1,2,3-tricarboxylate <=> (2S,3R)-3-Hydroxybutane-1,2,3-tricarboxylate. (2S,3R)-3-Hydroxybutane-1,2,3-tricarboxylate <=> (Z)-But-2-ene-1,2,3-tricarboxylate + H2O (R04425, EC 4.2.1.99). Catalysed by aconitate hydratase A / 2-methylisocitrate dehydratase: RN69_02110.
5. (2S,3R)-3-Hydroxybutane-1,2,3-tricarboxylate <=> Succinate. (2S,3R)-3-Hydroxybutane-1,2,3-tricarboxylate <=> Pyruvate + Succinate (R00409, EC 4.1.3.30). Catalysed by isocitrate/methylisocitrate lyase: RN69_35780.
6. Succinate <=> Fumarate. Reaction R02164 (RN69_02355, RN69_02360, RN69_02345, RN69_02350), as in step 8 of reaction sequence 3.
7. Fumarate <=> (S)-Malate. Reaction R01082 (RN69_18975, RN69_14230, fumC), as in step 9 of reaction sequence 3.
8. (S)-Malate <=> Oxaloacetate. Reaction R00342 (RN69_02060), as in step 10 of reaction sequence 3. Alternatively: Reaction R00361 (RN69_30495), as in step 10 of reaction sequence 3.

Reaction sequence 74:
1. L-Tyrosine <=> 3-(4-Hydroxyphenyl)pyruvate. L-Tyrosine + 2-Oxoglutarate <=> 3-(4-Hydroxyphenyl)pyruvate + L-Glutamate (R00734, EC 2.6.1.1, 2.6.1.9). Catalysed by aspartate aminotransferase: RN69_09310, RN69_12650; histidinol-phosphate aminotransferase: RN69_07415.
2. 3-(4-Hydroxyphenyl)pyruvate <=> Homogentisate. 3-(4-Hydroxyphenyl)pyruvate + Oxygen <=> Homogentisate + CO2 (R02521, EC 1.13.11.27). Catalysed by 4-hydroxyphenylpyruvate dioxygenase: RN69_01440.
3. Homogentisate <=> 4-Maleylacetoacetate. Homogentisate + Oxygen <=> 4-Maleylacetoacetate (R02519, EC 1.13.11.5). Catalysed by homogentisate 1,2-dioxygenase: RN69_01460.
4. 4-Maleylacetoacetate <=> 4-Fumarylacetoacetate (R03181, EC 5.2.1.2). Catalysed by maleylacetoacetate isomerase: RN69_00565.
5. 4-Fumarylacetoacetate <=> Acetoacetate + Fumarate. Acetoacetate + Fumarate <=> 4-Fumarylacetoacetate + H2O (R01364, EC 3.7.1.2). Catalysed by fumarylacetoacetase: RN69_01455.

Reaction sequence 75 (genes listed for only part of it):
1. D-Erythrose 4-phosphate <=> 4-Phospho-D-erythronate. Reaction R01825. No gene is listed for this step.
2. 4-Phospho-D-erythronate <=> 2-Oxo-3-hydroxy-4-phosphobutanoate. Reaction R04210. No gene is listed for this step.
3. 2-Oxo-3-hydroxy-4-phosphobutanoate <=> O-Phospho-4-hydroxy-L-threonine. O-Phospho-4-hydroxy-L-threonine + 2-Oxoglutarate <=> 2-Oxo-3-hydroxy-4-phosphobutanoate + L-Glutamate (R05085, EC 2.6.1.52). Catalysed by phosphoserine aminotransferase: RN69_09400.
4. O-Phospho-4-hydroxy-L-threonine <=> 2-Amino-3-oxo-4-phosphonooxybutyrate. O-Phospho-4-hydroxy-L-threonine + NAD+ <=> 2-Amino-3-oxo-4-phosphonooxybutyrate + NADH + H+ (R05681, EC 1.1.1.262). Catalysed by 4-hydroxythreonine-4-phosphate dehydrogenase: RN69_12725, pdxA (RN69_27670).
5. 2-Amino-3-oxo-4-phosphonooxybutyrate <=> 3-Amino-2-oxopropyl phosphate. 2-Amino-3-oxo-4-phosphonooxybutyrate <=> 3-Amino-2-oxopropyl phosphate + CO2 (R07406, EC 1.1.1.262). Catalysed by 4-hydroxythreonine-4-phosphate dehydrogenase: RN69_12725, pdxA.
6. 3-Amino-2-oxopropyl phosphate <=> Pyridoxine phosphate. 3-Amino-2-oxopropyl phosphate + 1-Deoxy-D-xylulose 5-phosphate <=> Pyridoxine phosphate + Orthophosphate + 2 H2O (R05838, EC 2.6.99.2). Catalysed by pyridoxine 5-phosphate synthase: RN69_22555.
7. Pyridoxine phosphate <=> Pyridoxal phosphate. Pyridoxine phosphate + Oxygen <=> Hydrogen peroxide + Pyridoxal phosphate (R00278, EC 1.4.3.5). Catalysed by pyridoxamine 5'-phosphate oxidase: RN69_34800.

Reaction sequence 76 (genes listed for only part of it):
1. Nitrate <=> Nitrite. Reaction R00798 (RN69_33745, RN69_11590, RN69_11585), as in step 1 of reaction sequence 52.
  Alternative to step 1: Nitrate <=> Nitrite. 2 Ferrocytochrome + Nitrate <=> 2 Ferricytochrome + Nitrite + H2O (R03071, EC 1.9.6.1). Catalysed by nitrate reductase (cytochrome): RN69_11590.
2. Nitrite <=> Nitric oxide. Nitric oxide + H2O + Ferricytochrome c <=> Nitrite + Ferrocytochrome c + H+ (R00783, EC 1.7.2.1). Catalysed by nitrite reductase (NO-forming): RN69_11365. Alternatively: Nitric oxide + H2O + Oxidized azurin <=> Nitrite + Reduced azurin + H+ (R00785, EC 1.7.2.1). Catalysed by nitrite reductase (NO-forming): RN69_11365.
3. Nitric oxide <=> Nitrous oxide. 2 Nitric oxide + 2 Ferrocytochrome c + 2 H+ <=> Nitrous oxide + 2 Ferricytochrome c + H2O (R00294, EC 1.7.2.5). Catalysed by nitric oxide reductase subunit C: RN69_31685; nitric oxide reductase subunit B: RN69_31680.
4. Nitrous oxide <=> Nitrogen. Reaction R02804. No gene is listed for this step.

Reaction sequence 77 (genes listed for only part of it):
1. Nicotinate <=> 6-Hydroxynicotinate. Nicotinate + H2O + 2 Ferricytochrome <=> 6-Hydroxynicotinate + 2 Ferrocytochrome + 2 H+ (R09473, EC 1.17.2.1). Catalysed by nicotinate dehydrogenase subunit A: RN69_17730, RN69_29245; nicotinate dehydrogenase subunit B: RN69_29250.
2. 6-Hydroxynicotinate <=> 2,5-Dihydroxypyridine. 6-Hydroxynicotinate + NADH + Oxygen + H+ <=> 2,5-Dihydroxypyridine + NAD+ + CO2 + H2O (R08764, EC 1.14.13.114). Catalysed by 6-hydroxynicotinate 3-monooxygenase: RN69_36540.
3. 2,5-Dihydroxypyridine <=> N-Formylmaleamic acid. 2,5-Dihydroxypyridine + Oxygen <=> N-Formylmaleamic acid (R09125, EC 1.13.11.9). Catalysed by 2,5-dihydroxypyridine 5,6-dioxygenase: RN69_17555.
4. N-Formylmaleamic acid <=> Maleamate. Reaction R09126. No gene is listed for this step.
5. Maleamate <=> Maleic acid. Maleic acid + Ammonia <=> Maleamate + H2O (R03540, EC 3.5.1.107). Catalysed by maleamate amidohydrolase: RN69_07790.
6. Maleic acid <=> Fumarate (R01087, EC 5.2.1.1). Catalysed by maleate isomerase: RN69_31360.

Reaction sequence 78 (genes listed for only part of it):
1. Uracil <=> 5,6-Dihydrouracil. Reaction R00978 or R00977. No gene is listed for this step.
2. 5,6-Dihydrouracil <=> 3-Ureidopropionate. 5,6-Dihydrouracil + H2O <=> 3-Ureidopropionate (R02269, EC 3.5.2.2). Catalysed by dihydropyrimidinase: RN69_08295, RN69_31305, RN69_31355.
3. 3-Ureidopropionate <=> beta-Alanine. 3-Ureidopropionate + H2O <=> beta-Alanine + CO2 + Ammonia (R00905, EC 3.5.1.6). Catalysed by beta-ureidopropionase / N-carbamoyl-L-amino-acid hydrolase: RN69_16715, RN69_33210.
4. New starting compound: Thymine <=> (R)-5,6-Dihydrothymine. Reaction R01415 or R11026. No gene is listed for this step.
5. (R)-5,6-Dihydrothymine <=> (R)-3-Ureidoisobutyrate. (R)-5,6-Dihydrothymine + H2O <=> (R)-3-Ureidoisobutyrate (R03055, EC 3.5.2.2). Catalysed by dihydropyrimidinase: RN69_08295, RN69_31305, RN69_31355.
6. (R)-3-Ureidoisobutyrate <=> (R)-3-Amino-2-methylpropanoate. (R)-3-Ureidoisobutyrate + H2O <=> (R)-3-Amino-2-methylpropanoate + CO2 + Ammonia (R04666, EC 3.5.1.6). Catalysed by beta-ureidopropionase / N-carbamoyl-L-amino-acid hydrolase: RN69_16715, RN69_33210.

Reaction sequence 79 (genes listed for only part of it):
1. D-Glucuronate <=> D-Fructuronate. Reaction R01482. No gene is listed for this step.
2. D-Fructuronate <=> D-Mannonate. D-Mannonate + NAD+ <=> D-Fructuronate + NADH + H+ (R02454, EC 1.1.1.57). Catalysed by fructuronate reductase: RN69_12495.
3. D-Mannonate <=> 2-Dehydro-3-deoxy-D-gluconate. D-Mannonate <=> 2-Dehydro-3-deoxy-D-gluconate + H2O (R05606, EC 4.2.1.8). Catalysed by mannonate dehydratase: RN69_12525.
4. 2-Dehydro-3-deoxy-D-gluconate <=> 2-Dehydro-3-deoxy-6-phospho-D-gluconate. ATP + 2-Dehydro-3-deoxy-D-gluconate <=> ADP + 2-Dehydro-3-deoxy-6-phospho-D-gluconate (R01541, EC 2.7.1.45). Catalysed by 2-dehydro-3-deoxygluconokinase: RN69_28665.
5. 2-Dehydro-3-deoxy-6-phospho-D-gluconate <=> Pyruvate + D-Glyceraldehyde 3-phosphate. 2-Dehydro-3-deoxy-6-phospho-D-gluconate <=> D-Glyceraldehyde 3-phosphate + Pyruvate (R05605, EC 4.1.2.14). Catalysed by 2-dehydro-3-deoxyphosphogluconate aldolase / (4S)-4-hydroxy-2-oxoglutarate aldolase: RN69_28660.

Reaction sequence 80 (genes listed for only part of it):
1. Sedoheptulose 7-phosphate <=> D-glycero-beta-D-manno-Heptose 7-phosphate. Reaction R05645. No gene is listed for this step.
2. D-glycero-beta-D-manno-Heptose 7-phosphate <=> D-glycero-beta-D-manno-Heptose 1,7-bisphosphate. ATP + D-glycero-beta-D-manno-Heptose 7-phosphate <=> ADP + D-glycero-beta-D-manno-Heptose 1,7-bisphosphate (R05646, EC 2.7.1.167). Catalysed by D-beta-D-heptose 7-phosphate kinase / D-beta-D-heptose 1-phosphate adenosyltransferase: RN69_18325.
3. D-glycero-beta-D-manno-Heptose 1,7-bisphosphate <=> D-glycero-beta-D-manno-Heptose 1-phosphate. D-glycero-beta-D-manno-Heptose 1,7-bisphosphate + H2O <=> D-glycero-beta-D-manno-Heptose 1-phosphate + Orthophosphate (R05647, EC 3.1.3.82). Catalysed by D-glycero-D-manno-heptose 1,7-bisphosphate phosphatase: RN69_18020.
4. D-glycero-beta-D-manno-Heptose 1-phosphate <=> ADP-D-glycero-beta-D-manno-heptose. ATP + D-glycero-beta-D-manno-Heptose 1-phosphate <=> Diphosphate + ADP-D-glycero-beta-D-manno-heptose (R05644, EC 2.7.7.70). Catalysed by D-beta-D-heptose 7-phosphate kinase / D-beta-D-heptose 1-phosphate adenosyltransferase: RN69_18325.
5. ADP-D-glycero-beta-D-manno-heptose <=> ADP-L-glycero-beta-D-manno-heptose (R05176, EC 5.1.3.20). Catalysed by ADP-L-glycero-D-manno-heptose 6-epimerase: RN69_18320.

Reaction sequence 81 (genes listed for only part of it):
1. L-Histidine <=> Urocanate. L-Histidine <=> Urocanate + Ammonia (R01168, EC 4.3.1.3). Catalysed by histidine ammonia-lyase: RN69_16750.
2. Urocanate <=> 4-Imidazolone-5-propanoate. 4-Imidazolone-5-propanoate <=> Urocanate + H2O (R02914, EC 4.2.1.49). Catalysed by urocanate hydratase: RN69_16755.
3. 4-Imidazolone-5-propanoate <=> N-Formimino-L-glutamate. 4-Imidazolone-5-propanoate + H2O <=> N-Formimino-L-glutamate (R02288, EC 3.5.2.7). Catalysed by imidazolonepropionase: RN69_16745.
4. N-Formimino-L-glutamate <=> N-Formyl-L-glutamate. N-Formimino-L-glutamate + H2O <=> N-Formyl-L-glutamate + Ammonia (R02286, EC 3.5.3.13). Catalysed by formimidoylglutamate deiminase: RN69_16740.
5. N-Formyl-L-glutamate <=> L-Glutamate. Reaction R00525. No gene is listed for this step.

Reaction sequence 82 (genes listed for only part of it):
1. Xanthine <=> Urate. Reaction R02103 (RN69_31890, RN69_37030, RN69_31885, RN69_37035, RN69_30860, RN69_31880, RN69_37040), as in step 7 of reaction sequence 25.
2. Urate <=> 5-Hydroxyisourate. Urate + NADH + H+ + Oxygen <=> 5-Hydroxyisourate + NAD+ + H2O (R09514, EC 1.14.13.113). Catalysed by FAD-dependent urate hydroxylase: RN69_31290.
3. 5-Hydroxyisourate <=> 5-Hydroxy-2-oxo-4-ureido-2,5-dihydro-1H-imidazole-5-carboxylate. Reaction R06601. No gene is listed for this step.
4. 5-Hydroxy-2-oxo-4-ureido-2,5-dihydro-1H-imidazole-5-carboxylate <=> (S)-Allantoin. 5-Hydroxy-2-oxo-4-ureido-2,5-dihydro-1H-imidazole-5-carboxylate <=> (S)-Allantoin + CO2 (R06604, EC 4.1.1.97). Catalysed by 2-oxo-4-hydroxy-4-carboxy-5-ureidoimidazoline decarboxylase: RN69_17190.
5. (S)-Allantoin <=> Allantoate. (S)-Allantoin + H2O <=> Allantoate (R02425, EC 3.5.2.5). Catalysed by allantoinase: RN69_07785, RN69_17185.
6. Allantoate <=> Urea. Reaction R02422. No gene is listed for this step.

Reaction sequence 83 (genes listed for only part of it):
1. Acetyl-CoA <=> Acetoacetyl-CoA. Reaction R00238 (RN69_01175, RN69_07585, RN69_09410, RN69_17110, RN69_21605, RN69_28530, RN69_28655, RN69_33135, RN69_35930, RN69_40785, RN69_42075), as in step 28 of reaction sequence 2.
2. Acetoacetyl-CoA + Acetyl-CoA <=> (S)-3-Hydroxy-3-methylglutaryl-CoA. Reaction R01978. No gene is listed for this step.
3. (S)-3-Hydroxy-3-methylglutaryl-CoA <=> Acetoacetate + Acetyl-CoA. Reaction R01360 (RN69_24335, RN69_26020, RN69_34695), as in step 8 of reaction sequence 70.
4. Acetoacetate <=> (R)-3-Hydroxybutanoate. (R)-3-Hydroxybutanoate + NAD+ <=> Acetoacetate + NADH + H+ (R01361, EC 1.1.1.30). Catalysed by 3-hydroxybutyrate dehydrogenase: RN69_30345, RN69_31060, RN69_40370.
5. From the product of step 3: Acetoacetate <=> Acetone. Acetoacetate <=> Acetone + CO2 (R01366, EC 4.1.1.4). Catalysed by acetoacetate decarboxylase: RN69_07975, RN69_30325.

Reaction sequence 84:
1. L-Ornithine <=> L-Glutamate 5-semialdehyde. L-Ornithine + 2-Oxoglutarate <=> L-Glutamate 5-semialdehyde + L-Glutamate (R00667, EC 2.6.1.13). Catalysed by ornithine--oxo-acid transaminase: RN69_32765, rocD (RN69_33550).
2. L-Glutamate 5-semialdehyde <=> (S)-1-Pyrroline-5-carboxylate. L-Glutamate 5-semialdehyde <=> (S)-1-Pyrroline-5-carboxylate + H2O (R03314). Non-enzymatic.
3. (S)-1-Pyrroline-5-carboxylate <=> L-Proline. L-Proline + NAD+ <=> (S)-1-Pyrroline-5-carboxylate + NADH + H+ (R01248, EC 1.5.1.2). Catalysed by pyrroline-5-carboxylate reductase: RN69_09065. Alternatively: Reaction R01251 (RN69_09065), as in step 4 of reaction sequence 41.
4. L-Proline <=> (S)-1-Pyrroline-5-carboxylate. Reaction R01253 (RN69_10415), as in step 1 of reaction sequence 55.

Reaction sequence 85:
1. Chorismate <=> Prephenate (R01715, EC 5.4.99.5). Catalysed by chorismate mutase: RN69_41135.
2. Prephenate <=> Phenylpyruvate. Prephenate <=> Phenylpyruvate + H2O + CO2 (R01373, EC 4.2.1.51, 4.2.1.91). Catalysed by cyclohexadienyl dehydratase: RN69_24970; prephenate dehydratase: RN69_40710.
3. Phenylpyruvate <=> L-Phenylalanine. L-Phenylalanine + 2-Oxoglutarate <=> Phenylpyruvate + L-Glutamate (R00694, EC 2.6.1.1, 2.6.1.9). Catalysed by aspartate aminotransferase: RN69_09310, RN69_12650; histidinol-phosphate aminotransferase: RN69_07415.

Reaction sequence 86 (genes listed for only part of it):
1. L-Glutamate <=> 4-Aminobutanoate. Reaction R00261. No gene is listed for this step.
2. 4-Aminobutanoate <=> Succinate semialdehyde. 4-Aminobutanoate + Pyruvate <=> Succinate semialdehyde + L-Alanine (R10178, EC 2.6.1.96). Catalysed by 4-aminobutyrate---pyruvate transaminase: RN69_27505, RN69_39500.
3. Succinate semialdehyde <=> Succinate. Succinate semialdehyde + NAD+ + H2O <=> Succinate + NADH + H+ (R00713, EC 1.2.1.16). Catalysed by succinate-semialdehyde dehydrogenase / glutarate-semialdehyde dehydrogenase: gabD (RN69_04000), RN69_19950, RN69_29500, RN69_31350. Alternatively: Succinate semialdehyde + NADP+ + H2O <=> Succinate + NADPH + H+ (R00714, EC 1.2.1.16, 1.2.1.79). Catalysed by succinate-semialdehyde dehydrogenase / glutarate-semialdehyde dehydrogenase: gabD, RN69_19950, RN69_29500, RN69_31350.

Reaction sequence 87 (genes listed for only part of it):
1. D-Ribulose 5-phosphate <=> D-Arabinose 5-phosphate. D-Arabinose 5-phosphate <=> D-Ribulose 5-phosphate (R01530, EC 5.3.1.13). Catalysed by arabinose-5-phosphate isomerase: RN69_08060.
2. D-Arabinose 5-phosphate <=> 3-Deoxy-D-manno-octulosonate 8-phosphate. 3-Deoxy-D-manno-octulosonate 8-phosphate + Orthophosphate <=> Phosphoenolpyruvate + D-Arabinose 5-phosphate + H2O (R03254, EC 2.5.1.55). Catalysed by 2-dehydro-3-deoxyphosphooctonate aldolase (KDO 8-P synthase): RN69_23930.
3. 3-Deoxy-D-manno-octulosonate 8-phosphate <=> 3-Deoxy-D-manno-octulosonate. Reaction R03350. No gene is listed for this step.
4. 3-Deoxy-D-manno-octulosonate <=> CMP-3-deoxy-D-manno-octulosonate. CTP + 3-Deoxy-D-manno-octulosonate <=> Diphosphate + CMP-3-deoxy-D-manno-octulosonate (R03351, EC 2.7.7.38). Catalysed by 3-deoxy-manno-octulosonate cytidylyltransferase (CMP-KDO synthetase): RN69_40705.

Reaction sequence 88 (genes listed for only part of it):
1. Tetrahydrofolate <=> 5,10-Methylenetetrahydrofolate. Reaction R00945 (glyA), as in step 6 of reaction sequence 60.
2. 5,10-Methylenetetrahydrofolate <=> 5,10-Methenyltetrahydrofolate. 5,10-Methylenetetrahydrofolate + NADP+ <=> 5,10-Methenyltetrahydrofolate + NADPH (R01220, EC 1.5.1.5). Catalysed by methylenetetrahydrofolate dehydrogenase (NADP+) / methenyltetrahydrofolate cyclohydrolase: RN69_02525.
3. 5,10-Methenyltetrahydrofolate <=> 10-Formyltetrahydrofolate. 5,10-Methenyltetrahydrofolate + H2O <=> 10-Formyltetrahydrofolate + H+ (R01655, EC 3.5.4.9). Catalysed by methylenetetrahydrofolate dehydrogenase (NADP+) / methenyltetrahydrofolate cyclohydrolase: RN69_02525.
4. 10-Formyltetrahydrofolate <=> Tetrahydrofolate. Reaction R00943. No gene is listed for this step.

Reaction sequence 89:
1. Phosphoenolpyruvate <=> Oxaloacetate. Reaction R00345 (RN69_33035), as in step 6 of reaction sequence 67.
2. Oxaloacetate <=> L-Aspartate. L-Aspartate + 2-Oxoglutarate <=> Oxaloacetate + L-Glutamate (R00355, EC 2.6.1.1). Catalysed by aspartate aminotransferase: RN69_09310, RN69_12650.
3. L-Aspartate <=> Oxaloacetate. Reaction R00355 (RN69_09310, RN69_12650), as in step 2 of reaction sequence 89.
4. Oxaloacetate <=> Phosphoenolpyruvate. ATP + Oxaloacetate <=> ADP + Phosphoenolpyruvate + CO2 (R00341, EC 4.1.1.49). Catalysed by phosphoenolpyruvate carboxykinase (ATP): RN69_42130.

Reaction sequence 90 (genes listed for only part of it):
1. Pyruvate <=> (R)-2-Methylmalate. Reaction R07399. No gene is listed for this step.
2. (R)-2-Methylmalate <=> 2-Methylmaleate. (R)-2-Methylmalate <=> 2-Methylmaleate + H2O (R03896, EC 4.2.1.35). Catalysed by 3-isopropylmalate/(R)-2-methylmalate dehydratase large subunit: RN69_01805, RN69_02210, RN69_19070; 3-isopropylmalate/(R)-2-methylmalate dehydratase small subunit: RN69_01800, RN69_02255, RN69_19065.
3. 2-Methylmaleate <=> D-erythro-3-Methylmalate. 2-Methylmaleate + H2O <=> D-erythro-3-Methylmalate (R03898, EC 4.2.1.35). Catalysed by 3-isopropylmalate/(R)-2-methylmalate dehydratase large subunit: RN69_01805, RN69_02210, RN69_19070; 3-isopropylmalate/(R)-2-methylmalate dehydratase small subunit: RN69_01800, RN69_02255, RN69_19065.
4. D-erythro-3-Methylmalate <=> 2-Oxobutanoate. 2-Oxobutanoate + CO2 + NADH + H+ <=> D-erythro-3-Methylmalate + NAD+ (R00994, EC 1.1.1.85). Catalysed by 3-isopropylmalate dehydrogenase: RN69_01795, RN69_02305, RN69_33900, RN69_34130.

Reaction sequence 91 (genes listed for only part of it):
1. Catechol <=> cis,cis-Muconate. Catechol + Oxygen <=> cis,cis-Muconate (R00817, EC 1.13.11.1). Catalysed by catechol 1,2-dioxygenase: RN69_04590.
2. cis,cis-Muconate <=> (S)-5-Oxo-2,5-dihydrofuran-2-acetate (R06989, EC 5.5.1.1). Catalysed by muconate cycloisomerase: RN69_05850.
3. (S)-5-Oxo-2,5-dihydrofuran-2-acetate <=> 2-Oxo-2,3-dihydrofuran-5-acetate. Reaction R06990. No gene is listed for this step.
4. 2-Oxo-2,3-dihydrofuran-5-acetate <=> 3-Oxoadipate. 2-Oxo-2,3-dihydrofuran-5-acetate + H2O <=> 3-Oxoadipate (R02991, EC 3.1.1.24). Catalysed by 3-oxoadipate enol-lactonase: RN69_07445, RN69_12750, RN69_17580, RN69_19735, RN69_25145, RN69_28895.

Reaction sequence 92 (genes listed for only part of it):
1. Betaine <=> N,N-Dimethylglycine. Reaction R13016. No gene is listed for this step.

Name of this pathway: Metabolic pathways - Bradyrhizobium japonicum E109
KEGG pathway bjp01100
